Path2Models BMID000000141921: genome-scale metabolic model of Butyrivibrio proteoclasticus (strain ATCC 51982 / DSM 14932 / B316)
Generated automatically from KEGG and MetaCyc with the SuBliMinaL Toolbox for the Path2Models project (PMID 24180668). The file also holds 1467 placeholder transport steps without genes, one for each metabolite, which are not listed.

The model has 1431 reactions, 2873 metabolites and 1206 genes. Metabolites by compartment: intracellular 1420, extracellular 1420, biomass 33.
The model assigns no subsystems; reactions are grouped by the KEGG pathway of their KEGG reaction, so a group may be only a fragment of its pathway. Arrows are two-way because the pipeline did not curate directions.

Subsystems (reactions, genes):
- Reactions with no subsystem: 565, 443
- Purine metabolism: 91, 89
- Pyrimidine metabolism: 73, 70
- Arginine and proline metabolism: 45, 74
- Amino sugar and nucleotide sugar metabolism: 44, 81
- Fatty acid biosynthesis: 43, 11
- Pyruvate metabolism: 36, 43
- Glycolysis / Gluconeogenesis: 34, 57
- Cysteine and methionine metabolism: 32, 35
- Galactose metabolism: 27, 29
- One carbon pool by folate: 27, 22
- Phenylalanine, tyrosine and tryptophan biosynthesis: 27, 38
- Methane metabolism: 26, 50
- Pentose phosphate pathway: 26, 51
- Starch and sucrose metabolism: 26, 53
- Glycine, serine and threonine metabolism: 24, 47
- Carbon fixation pathways in prokaryotes: 24, 40
- Valine, leucine and isoleucine biosynthesis: 24, 24
- Fructose and mannose metabolism: 23, 41
- Aminoacyl-tRNA biosynthesis: 22, 49
- Carbon fixation in photosynthetic organisms: 21, 42
- Glyoxylate and dicarboxylate metabolism: 21, 29
- Alanine, aspartate and glutamate metabolism: 21, 73
- Nicotinate and nicotinamide metabolism: 19, 19
- Butanoate metabolism: 18, 30
- Pentose and glucuronate interconversions: 17, 23
- Terpenoid backbone biosynthesis: 17, 25
- Lysine biosynthesis: 17, 24
- Citrate cycle (TCA cycle): 16, 23
- Pantothenate and CoA biosynthesis: 15, 25
- Peptidoglycan biosynthesis: 15, 19
- Glycerophospholipid metabolism: 15, 20
- Vitamin B6 metabolism: 15, 9
- Phenylalanine metabolism: 13, 12
- Thiamine metabolism: 13, 14
- Valine, leucine and isoleucine degradation: 12, 7
- Histidine metabolism: 12, 23
- Glutathione metabolism: 11, 7
- Folate biosynthesis: 11, 5
- Fatty acid degradation: 10, 11
- Porphyrin and chlorophyll metabolism: 10, 10
- Propanoate metabolism: 9, 15
- Glycerolipid metabolism: 9, 18
- Benzoate degradation: 8, 7
- Cyanoamino acid metabolism: 8, 39
- Nitrogen metabolism: 8, 29
- Ubiquinone and other terpenoid-quinone biosynthesis: 8, 5
- Biotin metabolism: 8, 6
- Lysine degradation: 7, 7
- Tryptophan metabolism: 7, 6
- Biosynthesis of unsaturated fatty acids: 6, 6
- D-Glutamine and D-glutamate metabolism: 6, 33
- Selenocompound metabolism: 6, 4
- Streptomycin biosynthesis: 6, 16
- Sulfur metabolism: 5, 6
- Polyketide sugar unit biosynthesis: 5, 14
- Ascorbate and aldarate metabolism: 4, 4
- Fatty acid elongation: 4, 5
- C5-Branched dibasic acid metabolism: 4, 12
- Tyrosine metabolism: 4, 4
- Riboflavin metabolism: 4, 3
- Glucosinolate biosynthesis: 3, 2
- beta-Alanine metabolism: 3, 3
- Dioxin degradation: 3, 2
- Taurine and hypotaurine metabolism: 3, 10
- D-Alanine metabolism: 3, 6
- Sphingolipid metabolism: 3, 6
- Polycyclic aromatic hydrocarbon degradation: 3, 2
- Chloroalkane and chloroalkene degradation: 3, 1
- alpha-Linolenic acid metabolism: 3, 1
- Novobiocin biosynthesis: 2, 4
- Isoquinoline alkaloid biosynthesis: 2, 2
- Tropane, piperidine and pyridine alkaloid biosynthesis: 2, 4
- Butirosin and neomycin biosynthesis: 2, 3
- Arachidonic acid metabolism: 2, 1
- Xylene degradation: 2, 2
- Phenylpropanoid biosynthesis: 2, 6
- Aminobenzoate degradation: 2, 2
- Inositol phosphate metabolism: 1, 2
- Synthesis and degradation of ketone bodies: 1, 2
- Caprolactam degradation: 1, 2
- Benzoxazinoid biosynthesis: 1, 4
- Biosynthesis of vancomycin group antibiotics: 1, 3
- Tetracycline biosynthesis: 1, 4
- Aflatoxin biosynthesis: 1, 4
- Zeatin biosynthesis: 1, 1
- N-Glycan biosynthesis: 1, 1
- Phosphonate and phosphinate metabolism: 1, 2
- Biosynthesis of ansamycins: 1, 3
- Limonene and pinene degradation: 1, 1
- Biosynthesis of siderophore group nonribosomal peptides: 1, 1
- Styrene degradation: 1, 1
- Retinol metabolism: 1, 2
- Biosynthesis of type II polyketide products: 1, 1

Biomass reaction BIOMASS_REACTION: glycine + L-tyrosine zwitterion + L-aspartate(1-) + L-lysinium(1+) + L-threonine zwitterion + L-isoleucine zwitterion + L-leucine zwitterion + L-valine zwitterion + L-argininium(1+) + L-asparagine zwitterion + glutamate(1-) + L-glutamine zwitterion + L-proline + L-histidine zwitterion + L-alanine zwitterion + L-serine + L-cysteine zwitterion + L-methionine zwitterion + L-phenylalanine + L-tryptophan zwitterion + AMP + GMP(3-) + CMP + UMP(2-) + dAMP + dGMP(2-) + dCMP(2-) + dTMP + glycogen + ATP => ADP + phosphate + biomass